Glutamate metabolism in Stomatobaculum longum ACC2
Subsystem of EMBL GEMs Stomatobaculum longum ACC2, a genome-scale metabolic model of Stomatobaculum longum ACC2. It holds 4 reactions and 3 genes.
The model file names no subsystems; reactions are grouped by the subsystem or pathway that their identifiers have in BiGG, VMH, KEGG or MetaCyc, so a group may be only a fragment of its pathway.

1. Glutamine synthetase, EC 6.3.1.2
   ATP + L-Glutamate + Ammonium → ADP + L-Glutamine + H+ + Phosphate  (cytosol)
   Genes: HMPREF9623_RS02055 [WP_009532232_1]

2. Glutaminase, EC 6.3.5.5
   L-Glutamine + H2O → L-Glutamate + Ammonium  (cytosol)
   Genes: glsA [WP_009532699_1]

3. Glutamate dehydrogenase  NAD, EC 1.4.1.4
   L-Glutamate + H2O + Nicotinamide adenine dinucleotide → 2-Oxoglutarate + H+ + Nicotinamide adenine dinucleotide - reduced + Ammonium  (cytosol)
   Genes: WP_040799617.1

4. Glutamate dehydrogenase (NADP), EC 1.4.1.4
   L-Glutamate + H2O + Nicotinamide adenine dinucleotide phosphate ⇌ 2-Oxoglutarate + H+ + Nicotinamide adenine dinucleotide phosphate - reduced + Ammonium  (cytosol)
   Genes: WP_040799617.1